Fatty acid degradation in Porphyromonas gingivalis (strain TDC60)
Subsystem of Path2Models BMID000000140680, a genome-scale metabolic model of Porphyromonas gingivalis (strain TDC60). It holds 5 reactions and 9 genes.
The model assigns no subsystems; reactions are grouped by the KEGG pathway of their KEGG reaction, so a group may be only a fragment of its pathway. Arrows are two-way because the pipeline did not curate directions.

1. primary_alcohol:NAD+ oxidoreductase (MNXR5765_i), EC 1.1.1.1, 1.1.1.71
   H(+) + NADH(2-) + aldehyde <=> NAD(+) + a primary alcohol  (intracellular)
   Genes: PGTDC60_1813 or MetaCyc_GJTB_1165_MONOMER

2. (S)-3-Hydroxybutanoyl-CoA:NAD+ oxidoreductase (MNXR2899_i), EC 1.1.1.157, 1.1.1.211, 1.1.1.35
   H(+) + NADH(2-) + acetoacetyl-CoA(4-) <=> (S)-3-hydroxybutanoyl-CoA(4-) + NAD(+)  (intracellular)
   Genes: PGTDC60_1128

3. (S)-3-Hydroxybutanoyl-CoA hydro-lyase (MNXR1863_i), EC 4.2.1.-, 4.2.1.116, 4.2.1.17, 4.2.1.55
   H2O + crotonoyl-CoA(4-) <=> (S)-3-hydroxybutanoyl-CoA(4-)  (intracellular)
   Genes: PGTDC60_1129 or MetaCyc_GJTB_1155_MONOMER

4. Palmitate:CoA ligase (AMP-forming) (MNXR2003_i), EC 6.2.1.12, 6.2.1.3
   diphosphate(3-) + AMP + palmitoyl-CoA <=> palmitate + CoA + ATP  (intracellular)
   Genes: PGTDC60_0064 or PGTDC60_1067 or MetaCyc_GJTB_66_MONOMER or MetaCyc_GJTB_1091_MONOMER

5. (S)-Hydroxydecanoyl-CoA hydro-lyase (MNXR1868_i), EC 4.2.1.17, 4.2.1.74
   H2O + trans-dec-2-enoyl-CoA <=> (S)-3-hydroxydecanoyl-CoA  (intracellular)
   Genes: MetaCyc_GJTB_1155_MONOMER

Genes: PGTDC60_1813, MetaCyc_GJTB_1165_MONOMER, PGTDC60_0064, PGTDC60_1067, MetaCyc_GJTB_66_MONOMER, MetaCyc_GJTB_1091_MONOMER, PGTDC60_1128, PGTDC60_1129, MetaCyc_GJTB_1155_MONOMER